Transport, extracellular in an organism or community that the file does not name
Subsystem of NT5025 (franciscozorrilla/melanie_screen_GEMs), a genome-scale metabolic model of an organism or community that the file does not name. It holds 45 reactions and 26 genes.
The model file names no subsystems; reactions are grouped by the subsystem or pathway that their identifiers have in BiGG, VMH, KEGG or MetaCyc, so a group may be only a fragment of its pathway.

reaction | equation | compartment | EC | gene rule | PMID
4 aminobutyrate reversible transport in via proton symport | 4-Aminobutanoate [extracellular space] + H+ [extracellular space] <-> 4-Aminobutanoate [cytosol] + H+ [cytosol] | several | - | - | -
Acetoacetate transport via proton symport | Acetoacetate [extracellular space] + H+ [extracellular space] <-> Acetoacetate [cytosol] + H+ [cytosol] | several | - | NZ_CP022122_1_1947 | -
Acetaldehyde reversible transport | Acetaldehyde [extracellular space] <-> Acetaldehyde [cytosol] | several | - | none (spontaneous) | -
N-acetyl-D-mannosamine transport via PTS | Phosphoenolpyruvate [cytosol] + N-Acetyl-D-mannosamine [extracellular space] -> N-Acetyl-D-mannosamine 6-phosphate [cytosol] + Pyruvate [cytosol] | several | - | NZ_CP022122_1_1435 and NZ_CP022122_1_1438 and NZ_CP022122_1_199 and NZ_CP022122_1_200 | -
L alanine reversible transport via proton symport | L-Alanine [extracellular space] + H+ [extracellular space] <-> L-Alanine [cytosol] + H+ [cytosol] | several | - | NZ_CP022122_1_1721 or NZ_CP022122_1_590 | -
L arganine reversible transport via proton symport | L-Arginine [extracellular space] + H+ [extracellular space] -> L-Arginine [cytosol] + H+ [cytosol] | several | - | NZ_CP022122_1_1556 | -
ARGtiDF | L-Arginine [extracellular space] <-> L-Arginine [cytosol] | several | - | NZ_CP022122_1_1556 | -
Butyrate transport via proton symport, reversible | Butyrate (n-C4:0) [extracellular space] + H+ [extracellular space] <-> Butyrate (n-C4:0) [cytosol] + H+ [cytosol] | several | - | NZ_CP022122_1_1947 | -
Benzoate transport (diffusion) | Benzoate [extracellular space] <-> Benzoate [cytosol] | several | - | none (spontaneous) | -
Lysine/Cadaverine antiporter | 1,5-Diaminopentane [cytosol] + H+ [extracellular space] + L-Lysine [extracellular space] -> H+ [cytosol] + L-Lysine [cytosol] + 1,5-Diaminopentane [extracellular space] | several | - | - | -
LYStiDF | L-Lysine [extracellular space] <-> L-Lysine [cytosol] | several | - | NZ_CP022122_1_1556 | -
Choline transport via proton symport | Choline [extracellular space] + H+ [extracellular space] <-> Choline [cytosol] + H+ [cytosol] | several | - | - | -
Citrate transport via sodium symport | Citrate [extracellular space] + Sodium [extracellular space] -> Citrate [cytosol] + Sodium [cytosol] | several | - | NZ_CP022122_1_610 | -
CO2 transporter via diffusion | CO2 [extracellular space] <-> CO2 [cytosol] | several | - | none (spontaneous) | -
Carnitine/butyrobetaine antiporter | Gamma-butyrobetaine [cytosol] + L-Carnitine [extracellular space] -> L-Carnitine [cytosol] + Gamma-butyrobetaine [extracellular space] | several | - | - | -
M-diaminopimelic acid ABC transport | ATP [cytosol] + H2O [cytosol] + Meso-2,6-Diaminoheptanedioate [extracellular space] -> Meso-2,6-Diaminoheptanedioate [cytosol] + ADP [cytosol] + H+ [cytosol] + Phosphate [cytosol] | several | - | - | -
Deoxyribose transport via ABC system | ATP [cytosol] + H2O [cytosol] + Deoxyribose [extracellular space] -> ADP [cytosol] + H+ [cytosol] + Phosphate [cytosol] + Deoxyribose [cytosol] | several | - | NZ_CP022122_1_1987 | -
Fructose transport via PEP:Pyr PTS (f6p generating) | Phosphoenolpyruvate [cytosol] + D-Fructose [extracellular space] -> D-Fructose 6-phosphate [cytosol] + Pyruvate [cytosol] | several | - | NZ_CP022122_1_1435 and NZ_CP022122_1_1438 and NZ_CP022122_1_199 and NZ_CP022122_1_200 | -
Glyceraldehyde facilitated diffusion | D-Glyceraldehyde [extracellular space] <-> D-Glyceraldehyde [cytosol] | several | - | NZ_CP022122_1_1927 | -
Glycerol transport via channel | Glycerol [cytosol] <-> Glycerol [extracellular space] | several | - | NZ_CP022122_1_1927 | -
Guanine reversible transport via proton symport | Guanine [extracellular space] + H+ [extracellular space] -> Guanine [cytosol] + H+ [cytosol] | several | - | NZ_CP022122_1_810 | -
H2O transport via diffusion | H2O [extracellular space] <-> H2O [cytosol] | several | - | none (spontaneous) | -
H2St | Hydrogen sulfide [extracellular space] <-> Hydrogen sulfide [cytosol] | several | - | none (spontaneous) | -
Hypoxanthine reversible transport via proton symport | H+ [extracellular space] + Hypoxanthine [extracellular space] -> H+ [cytosol] + Hypoxanthine [cytosol] | several | - | NZ_CP022122_1_810 | -
L-idonate transport via proton symport, reversible | H+ [extracellular space] + L-Idonate [extracellular space] <-> H+ [cytosol] + L-Idonate [cytosol] | several | 3.6.3 | NZ_CP022122_1_1827 | -
Potassium reversible transport  via proton symport | H+ [extracellular space] + Potassium [extracellular space] -> H+ [cytosol] + Potassium [cytosol] | several | - | NZ_CP022122_1_1069 or NZ_CP022122_1_157 or NZ_CP022122_1_158 | -
Maltopentaose transport via ABC system | ATP [cytosol] + H2O [cytosol] + Maltopentaose [extracellular space] -> ADP [cytosol] + H+ [cytosol] + Maltopentaose [cytosol] + Phosphate [cytosol] | several | - | NZ_CP022122_1_1744 | -
Maltotetraose transport via ABC system | ATP [cytosol] + H2O [cytosol] + Maltotetraose [extracellular space] -> ADP [cytosol] + H+ [cytosol] + Maltotetraose [cytosol] + Phosphate [cytosol] | several | 3.6.3 | NZ_CP022122_1_1744 | -
Nicotinic acid transport | Nicotinate [extracellular space] -> Nicotinate [cytosol] | several | - | - | -
Sodium proton antiporter  HNA is 11 | Sodium [cytosol] + H+ [extracellular space] -> H+ [cytosol] + Sodium [extracellular space] | several | - | NZ_CP022122_1_565 or NZ_CP022122_1_573 or NZ_CP022122_1_6 | -
Sodium proton antiporter (H:NA is 1.5) | 2 Sodium [cytosol] + 3 H+ [extracellular space] -> 3 H+ [cytosol] + 2 Sodium [extracellular space] | several | - | NZ_CP022122_1_585 | -
Ammonia reversible transport | Ammonium [extracellular space] <-> Ammonium [cytosol] | several | - | none (spontaneous) | -
O2 transport  diffusion | O2 [extracellular space] <-> O2 [cytosol] | several | - | none (spontaneous) | -
Pantothenate sodium symporter | Sodium [extracellular space] + (R)-Pantothenate [extracellular space] <-> Sodium [cytosol] + (R)-Pantothenate [cytosol] | several | - | NZ_CP022122_1_1381 | -
L proline reversible transport via proton symport | H+ [extracellular space] + L-Proline [extracellular space] <-> H+ [cytosol] + L-Proline [cytosol] | several | - | NZ_CP022122_1_242 | -
Na+/Proline-L symporter | Sodium [extracellular space] + L-Proline [extracellular space] -> Sodium [cytosol] + L-Proline [cytosol] | several | - | NZ_CP022122_1_242 | -
Pyridoxine transport via diffusion | Pyridoxine [extracellular space] <-> Pyridoxine [cytosol] | several | - | - | -
L-serine via sodium symport | Sodium [extracellular space] + L-Serine [extracellular space] -> Sodium [cytosol] + L-Serine [cytosol] | several | - | NZ_CP022122_1_422 | -
L-threonine  via sodium symport | Sodium [extracellular space] + L-Threonine [extracellular space] -> Sodium [cytosol] + L-Threonine [cytosol] | several | - | NZ_CP022122_1_422 | -
Uracil transport via facilated diffusion | Uracil [extracellular space] <-> Uracil [cytosol] | several | - | NZ_CP022122_1_1180 | -
Urea transport via facilitate diffusion | Urea [extracellular space] <-> Urea [cytosol] | several | - | NZ_CP022122_1_1927 | -
Ornithine transport via diffusion | Ornithine [extracellular space] <-> Ornithine [cytosol] | several | - | NZ_CP022122_1_1556 | -
Putrescine/ornithine antiporter | Ornithine [cytosol] + Putrescine [extracellular space] <-> Putrescine [cytosol] + Ornithine [extracellular space] | several | - | - | -
Succinate transport via proton symport | H+ [extracellular space] + Succinate [extracellular space] <-> H+ [cytosol] + Succinate [cytosol] | several | - | NZ_CP022122_1_1462 | -
Succinate transport out via proton antiport | Succinate [cytosol] + H+ [extracellular space] -> H+ [cytosol] + Succinate [extracellular space] | several | - | - | -

Genes: NZ_CP022122_1_1947, NZ_CP022122_1_1435, NZ_CP022122_1_1438, NZ_CP022122_1_199, NZ_CP022122_1_200, NZ_CP022122_1_1721, NZ_CP022122_1_590, NZ_CP022122_1_1556, NZ_CP022122_1_610, NZ_CP022122_1_1987, NZ_CP022122_1_1927, NZ_CP022122_1_810, NZ_CP022122_1_1827, NZ_CP022122_1_1069, NZ_CP022122_1_157, NZ_CP022122_1_158, NZ_CP022122_1_1744, NZ_CP022122_1_565, NZ_CP022122_1_573, NZ_CP022122_1_6, NZ_CP022122_1_585, NZ_CP022122_1_1381, NZ_CP022122_1_242, NZ_CP022122_1_422, NZ_CP022122_1_1462, NZ_CP022122_1_1180